Lactobacillus rhamnosus strain Lrh9 (Tjmoutinho/Lactobacillus): Starch and sucrose metabolism
Organism: Lacticaseibacillus rhamnosus
12 reactions and 13 genes.
The model file names no subsystems; reactions are grouped by the subsystem or pathway that their identifiers have in BiGG, VMH, KEGG or MetaCyc, so a group may be only a fragment of its pathway.

1. ATP:alpha-D-glucose-1-phosphate adenylyltransferase (rxn00695_c), EC 2.7.7.27
   ATP + Glucose-1-phosphate ⇌ PPi + ADPglucose  (cytosol)
   Genes: 47715_._150_._peg_._2321 and 47715_._150_._peg_._2322

2. alpha,alpha-Trehalose:orthophosphate beta-D-glucosyltransferase (rxn01966_c), EC 2.4.1.64
   Phosphate + TRHL ⇌ D-Glucose + beta-D-Glucose 1-phosphate  (cytosol)
   Genes: 47715_._150_._peg_._470

3. Maltose:phosphate 1-beta-D-glucosyltransferase (rxn01132_c), EC 2.4.1.8
   Phosphate + Maltose ⇌ D-Glucose + beta-D-Glucose 1-phosphate  (cytosol)
   Genes: 47715_._150_._peg_._470

4. alpha,alpha-Trehalose-6-phosphate phosphoglucohydrolase (rxn00606_c), EC 3.2.1.122, 3.2.1.93
   H2O + Trehalose 6-phosphate ⇌ D-Glucose + D-glucose-6-phosphate  (cytosol)
   Genes: 47715_._150_._peg_._1545

5. Maltodextrin glucosidase (maltotriose) (rxn05746_c), EC 2.4.1.8, 3.2.1.20
   H2O + Amylotriose ⇌ D-Glucose + Maltose  (cytosol)
   Genes: 47715_._150_._peg_._2470

6. alpha,alpha-Trehalose glucohydrolase (rxn00007_c), EC 3.2.1.28
   H2O + TRHL ⇌ 2 D-Glucose  (cytosol)
   Genes: 47715_._150_._peg_._365

7. maltose glucohydrolase (rxn00022_c), EC 3.2.1.20
   H2O + Maltose → 2 D-Glucose  (cytosol)
   Genes: 47715_._150_._peg_._2470 or (47715_._150_._peg_._2131 or 47715_._150_._peg_._2488 or 47715_._150_._peg_._409)

8. beta-D-Glucose 1-phosphate 1,6-phosphomutase (rxn01967_c), EC 5.4.2.6
   beta-D-Glucose 1-phosphate ⇌ beta-D-Glucose 6-phosphate  (cytosol)
   Genes: 47715_._150_._peg_._469 or 47715_._150_._peg_._469

9. cellobiose glucohydrolase (rxn00020_c), EC 3.2.1.21
   H2O + CELB → 2 beta-D-Glucose  (cytosol)
   Genes: 47715_._150_._peg_._2446

10. 3-phospho-D-glyceroyl-phosphate:alpha-D-glucose-1-phosphate 6-phosphotransferase (rxn01215_c), EC 2.7.1.106
   H+ + Glucose-1-phosphate + 1,3-Bisphospho-D-glycerate ⇌ 3-Phosphoglycerate + alpha-D-glucose-1,6-biphosphate  (cytosol)
   Genes: 47715_._150_._peg_._923

11. Maltose-6'-phosphate 6-phosphoglucohydrolase (rxn00607_c), EC 3.2.1.122
   H2O + maltose-6-phosphate → D-Glucose + D-glucose-6-phosphate  (cytosol)
   Genes: 47715_._150_._peg_._1586

12. cellobiose glucohydrolase (rxn00222_c), EC 3.2.1.21, 3.2.1.74
   H2O + CELB → 2 D-Glucose  (cytosol)
   Genes: 47715_._150_._peg_._2446